Gut microbiome atlas model msp_0070: Fructose and mannose metabolism
Organism: Akkermansia muciniphila 2 (metagenomic species pangenome msp_0070)
12 reactions.
The model file names no subsystems; reactions are grouped by the subsystem or pathway that their identifiers have in BiGG, VMH, KEGG or MetaCyc, so a group may be only a fragment of its pathway.

1. D-Mannitol:NAD+ 2-oxidoreductase, EC 1.1.1.11, 1.1.1.67
   NAD + D-Mannitol <-> NADH + H+ + D-Fructose  (cytosol)

2. D-Glucitol:NAD+ 2-oxidoreductase, EC 1.1.1.14, 1.1.1.15
   NAD + Sorbitol <-> NADH + H+ + D-Fructose  (cytosol)

3. alpha-D-Glucose:NADP+ 1-oxidoreductase, EC 1.1.1.21
   NADPH + D-Glucose + H+ -> NADP + Sorbitol  (cytosol)

4. D-Mannose 6-phosphate 1,6-phosphomutase, EC 5.4.2.8
   D-mannose-6-phosphate <-> D-Mannose1-phosphate  (cytosol)

5. GTP:alpha-D-mannose-1-phosphate guanylyltransferase, EC 2.7.7.13
   GTP + D-Mannose1-phosphate <-> PPi + GDP-mannose  (cytosol)

6. GDPmannose 4,6-hydro-lyase, EC 4.2.1.47
   GDP-mannose -> H2O + GDP-4-dehydro-D-rhamnose  (cytosol)

7. GDP-L-fucose:NADP+ 4-oxidoreductase (3,5-epimerizing), EC 1.1.1.271
   NADPH + H+ + GDP-4-dehydro-D-rhamnose -> NADP + GDP-L-fucose  (cytosol)

8. ATP:D-fructose-1-phosphate 6-phosphotransferase, EC 2.7.1.56
   ATP + D-fructose-1-phosphate -> ADP + D-fructose-1,6-bisphosphate  (cytosol)

9. D-Fructose 1-phosphate D-glyceraldehyde-3-phosphate-lyase, EC 4.1.2.13
   D-fructose-1-phosphate -> Glycerone-phosphate + D-Glyceraldehyde  (cytosol)

10. L-Fuculose-1-phosphate lactaldehyde-lyase, EC 4.1.2.17
   L-Fuculose1-phosphate <-> Glycerone-phosphate + L-Lactaldehyde  (cytosol)

11. L-Fucose ketol-isomerase, EC 5.3.1.25
   L-Fucose <-> L-Fuculose  (cytosol)

12. ATP:L-fuculose 1-phosphotransferase, EC 2.7.1.51
   ATP + L-Fuculose -> ADP + L-Fuculose1-phosphate  (cytosol)